Arginine and proline metabolism in Clostridium botulinum BKT015925
Subsystem of EMBL GEMs Clostridium botulinum BKT015925, a genome-scale metabolic model of Clostridium botulinum BKT015925. It holds 19 reactions and 13 genes.
The model file names no subsystems; reactions are grouped by the subsystem or pathway that their identifiers have in BiGG, VMH, KEGG or MetaCyc, so a group may be only a fragment of its pathway.

1. Adenosylmethionine decarboxylase (ADMDC), EC 4.1.1.50
   S-Adenosyl-L-methionine + H+ -> S-Adenosylmethioninamine + CO2  (cytosol)

2. Spermidine synthase (SPMS), EC 2.5.1.16
   S-Adenosylmethioninamine + Putrescine -> 5-Methylthioadenosine + H+ + Spermidine  (cytosol)

3. Methylthioadenosine nucleosidase (MTAN), EC 3.2.2.9
   5-Methylthioadenosine + H2O -> 5-Methylthio-D-ribose + Adenine  (cytosol)
   Genes: WP_013725386.1

4. 5-methylthioribose kinase (MTRK), EC 2.7.1.100
   5-Methylthio-D-ribose + ATP -> ADP + H+ + 5-Methylthio-5-deoxy-D-ribose 1-phosphate  (cytosol)
   Genes: WP_013725073.1

5. 5-methylthioribose-1-phosphate isomerase (MTRI), EC 5.3.1.23
   5-Methylthio-5-deoxy-D-ribose 1-phosphate <-> 5-Methylthio-5-deoxy-D-ribulose 1-phosphate  (cytosol)
   Genes: WP_013725074.1

6. 5-Methylthio-5-deoxy-D-ribulose 1-phosphate dehydratase (MDRPD), EC 4.2.1.109
   5-Methylthio-5-deoxy-D-ribulose 1-phosphate -> H2O + 2,3-diketo-5-methylthio-1-phosphopentane  (cytosol)

7. 2,3-diketo-5-methylthio-1-phosphopentane degradation reaction (DKMPPD)
   H2O + O2 + 2,3-diketo-5-methylthio-1-phosphopentane -> Formate + 2 H+ + Phosphate + 2-keto-4-methylthiobutyrate  (cytosol)

8. 2-keto-4-methylthiobutyrate transamination (UNK3), EC 2.6.1.5, 2.6.1.57
   L-Glutamate + 2-keto-4-methylthiobutyrate -> 2-Oxoglutarate + L-Methionine  (cytosol)

9. Carbamoyl-phosphate synthase (glutamine-hydrolysing) (CBPS), EC 6.3.5.5
   2 ATP + L-Glutamine + H2O + Bicarbonate -> 2 ADP + Carbamoyl phosphate + L-Glutamate + 2 H+ + Phosphate  (cytosol)
   Genes: WP_013726314.1 and WP_013726315.1

10. Ornithine carbamoyltransferase (OCBT), EC 2.1.3.3
   Carbamoyl phosphate + Ornithine <-> L-Citrulline + H+ + Phosphate  (cytosol)
   Genes: WP_013726632.1

11. Argininosuccinate synthase (ARGSS), EC 6.3.4.5
   L-Aspartate + ATP + L-Citrulline -> AMP + N(omega)-(L-Arginino)succinate + H+ + Diphosphate  (cytosol)
   Genes: WP_013725743.1 or WP_013726078.1

12. Argininosuccinate lyase (ARGSL), EC 4.3.2.1
   N(omega)-(L-Arginino)succinate <-> L-Arginine + Fumarate  (cytosol)
   Genes: WP_013726077.1

13. Arginine decarboxylase (ARGDC), EC 4.1.1.19
   L-Arginine + H+ -> Agmatine + CO2  (cytosol)
   Genes: WP_013726647.1

14. Glutamate 5-kinase (GLU5K), EC 2.7.2.11
   ATP + L-Glutamate -> ADP + L-Glutamate 5-phosphate  (cytosol)
   Genes: WP_013724267.1

15. Glutamate-5-semialdehyde dehydrogenase (G5SD), EC 1.2.1.41
   L-Glutamate 5-phosphate + H+ + NADPH -> L-Glutamate 5-semialdehyde + NADP+ + Phosphate  (cytosol)
   Genes: WP_013724266.1

16. L-glutamate 5-semialdehyde dehydratase (spontaneous) (G5SADs)
   L-Glutamate 5-semialdehyde -> 1-Pyrroline-5-carboxylate + H+ + H2O  (cytosol)
   Genes: none (spontaneous)

17. Pyrroline-5-carboxylate reductase (P5CR), EC 1.5.1.2
   1-Pyrroline-5-carboxylate + 2 H+ + NADPH -> NADP+ + L-Proline  (cytosol)
   Genes: WP_013724268.1

18. Pyrroline-5-carboxylate reductase(nadh) (P5CRx), EC 1.5.99.8
   1-Pyrroline-5-carboxylate + 2 H+ + NADH -> NAD+ + L-Proline  (cytosol)
   Genes: WP_013724268.1

19. Ornithine Decarboxylase (ORNDC), EC 4.1.1.17
   H+ + Ornithine -> CO2 + Putrescine  (cytosol)
   Genes: WP_013726647.1